One subsystem of R_gnavus (DriesClose/Validation-PaRMMoSaHN), a genome-scale metabolic model of an organism or community that the file does not name: 5 reactions and 8 genes.

- NAD + 1,2-Ethanediol <=> H+ + NADH + Glycolaldehyde in the cytosol. 1,2-Ethanediol:NAD+ oxidoreductase (EC 1.1.1.77), encoded by BPNJPA_00800 or BPNJPA_01710 or BPNJPA_07535 or BPNJPA_09015 or BPNJPA_12475. KEGG R01781; MetaNetX MNXR107167.
- NAD + 1,2-Propanediol <=> H+ + NADH + L-Lactaldehyde in the cytosol. Propane-1,2-diol:NAD+ oxidoreductase (EC 1.1.1.77), encoded by BPNJPA_00800 or BPNJPA_01710 or BPNJPA_07535 or BPNJPA_09015 or BPNJPA_12475. KEGG R02257; MetaNetX MNXR107413.
- NAD + (2S)-propane-1,2-diol <=> H+ + NADH + L-Lactaldehyde in the cytosol. (S)-Propane-1,2-diol:NAD+ oxidoreductase (EC 1.1.1.77), encoded by BPNJPA_00800 or BPNJPA_01710 or BPNJPA_07535 or BPNJPA_09015 or BPNJPA_12475.
- NAD + (R)-1,2-Propanediol <=> H+ + NADH + D-Lactaldehyde in the cytosol. (R)-Propane-1,2-diol:NAD+ oxidoreductase (EC 1.1.1.77), encoded by BPNJPA_00800 or BPNJPA_01710 or BPNJPA_07535 or BPNJPA_09015 or BPNJPA_12475. KEGG R03080; MetaNetX MNXR95713.
- NAD + D-Lactaldehyde <=> H+ + NADH + 2-Oxopropanal in the cytosol. (R)-Lactaldehyde:NAD+ oxidoreductase (EC 1.1.1.21, 1.1.1.139), encoded by BPNJPA_00280 or BPNJPA_09320 or BPNJPA_12300. KEGG R02527; MetaNetX MNXR101008.

Genes: BPNJPA_00800, BPNJPA_01710, BPNJPA_07535, BPNJPA_09015, BPNJPA_12475, BPNJPA_00280, BPNJPA_09320, BPNJPA_12300

Subsystem: methylglyoxal degradation VI